Path2Models BMID000000140341: Ascorbate and aldarate metabolism
Organism: Yersinia pestis biovar Microtus str. 91001
5 reactions and 8 genes.
The model assigns no subsystems; reactions are grouped by the KEGG pathway of their KEGG reaction, so a group may be only a fragment of its pathway. Arrows are two-way because the pipeline did not curate directions.

- H(+) + 3-dehydro-L-gulonate 6-phosphate + ADP ⇌ ATP + 3-dehydro-L-gulonate in the intracellular. ATP:3-dehydro-L-gulonate 6-phosphotransferase (EC 2.7.1.53), encoded by YP_0353. KEGG R07127.
- D-xylulose 5-phosphate(2-) ⇌ L-ribulose 5-phosphate(2-) in the intracellular. L-ribulose-5-phosphate 4-epimerase (EC 5.1.3.4), encoded by YP_0360 or YP_2029. KEGG R05850.
- L-xylulose 5-phosphate(2-) ⇌ L-ribulose 5-phosphate(2-) in the intracellular. L-ribulose-5-phosphate 3-epimerase (EC 5.-.-.-, 5.1.3.1, 5.1.3.22), encoded by YP_0354. KEGG R03244.
- H2O + UDP-D-glucose(2-) + 2 NAD(+) ⇌ 3 H(+) + 2 NADH(2-) + UDP-alpha-D-glucuronate(3-) in the intracellular. UDP-glucose:NAD+ 6-oxidoreductase (EC 1.1.1.22), encoded by YP_1973. KEGG R00286.
- ascorbate + Protein N(pi)-phospho-L-histidine ⇌ Protein histidine + L-ascorbate-6-phosphate in the intracellular. R07671 (EC 2.7.1.69), encoded by YP_2380 or YP_2381 or YP_2382. KEGG R07671.

Genes: YP_0353, YP_0360, YP_2029, YP_0354, YP_1973, YP_2380, YP_2381, YP_2382